Pathway: Biosynthesis of secondary metabolites - Takifugu flavidus (sansaifugu) (part 3 of 3)
KEGG pathway tfs01110
Organism: Takifugu flavidus (sansaifugu) (Eukaryotes > Animals > Fishes > other Teleostei)
Projected from a reference pathway through KEGG orthologs, so not all of it need apply to this organism.

Further reactions:
- N6-(L-1,3-Dicarboxypropyl)-L-lysine <=> L-Lysine. N6-(L-1,3-Dicarboxypropyl)-L-lysine + NADP+ + H2O <=> L-Lysine + 2-Oxoglutarate + NADPH + H+ (R00716, EC 1.5.1.8). Catalysed by alpha-aminoadipic semialdehyde synthase: aass.
- L-2-Aminoadipate <=> L-2-Aminoadipate 6-semialdehyde. L-2-Aminoadipate 6-semialdehyde + NAD+ + H2O <=> L-2-Aminoadipate + NADH + H+ (R03102, EC 1.2.1.31). Catalysed by aldehyde dehydrogenase family 7 member A1: aldh7a1.
- L-2-Aminoadipate <=> L-2-Aminoadipate 6-semialdehyde. L-2-Aminoadipate 6-semialdehyde + NADP+ + H2O <=> L-2-Aminoadipate + NADPH + H+ (R03103, EC 1.2.1.31). Catalysed by aldehyde dehydrogenase family 7 member A1: aldh7a1.
- Cephalosporin C <=> (7R)-7-(5-Carboxy-5-oxopentanoyl)aminocephalosporinate. Cephalosporin C + H2O + Oxygen <=> (7R)-7-(5-Carboxy-5-oxopentanoyl)aminocephalosporinate + Ammonia + Hydrogen peroxide (R07400, EC 1.4.3.3). Catalysed by D-amino-acid oxidase: 130525625.
- S-Adenosyl-L-methionine <=> S-Adenosylmethioninamine. S-Adenosyl-L-methionine + H+ <=> S-Adenosylmethioninamine + CO2 (R00178, EC 4.1.1.50). Catalysed by S-adenosylmethionine decarboxylase: amd1 (130515707).
- L-Arginine <=> Urea + L-Ornithine. L-Arginine + H2O <=> L-Ornithine + Urea (R00551, EC 3.5.3.1). Catalysed by arginase: arg1 (130528889), arg2 (130539810).
- L-Arginine <=> L-Citrulline. 2 L-Arginine + 4 Oxygen + 3 NADPH + 3 H+ <=> 2 Nitric oxide + 2 L-Citrulline + 3 NADP+ + 4 H2O (R00557, EC 1.14.13.39). Catalysed by nitric-oxide synthase, brain: nos1 (130525474).
- Propanoyl-CoA <=> (S)-Methylmalonyl-CoA. ATP + Propanoyl-CoA + HCO3- <=> ADP + Orthophosphate + (S)-Methylmalonyl-CoA (R01859, EC 6.4.1.3). Catalysed by propionyl-CoA carboxylase alpha subunit: pcca (130533842); propionyl-CoA carboxylase beta subunit: pccb (130540403).
- Isocitrate <=> 2-Oxoglutarate. Isocitrate + NAD+ <=> 2-Oxoglutarate + CO2 + NADH + H+ (R00709, EC 1.1.1.41). Catalysed by isocitrate dehydrogenase (NAD+): idh3b (130524206), idh3g (130530143), idh3a (130536274).
- Isocitrate <=> Oxalosuccinate. Isocitrate + NADP+ <=> Oxalosuccinate + NADPH + H+ (R01899, EC 1.1.1.42). Catalysed by isocitrate dehydrogenase: idh1 (130523294), idh2 (130536218).
- Oxalosuccinate <=> 2-Oxoglutarate. Oxalosuccinate <=> 2-Oxoglutarate + CO2 (R00268, EC 1.1.1.42). Catalysed by isocitrate dehydrogenase: idh1, idh2.
- (S)-Malate <=> Fumarate. (S)-Malate <=> Fumarate + H2O (R01082, EC 4.2.1.2). Catalysed by fumarate hydratase, class II: fh (130529035).
- D-Glucose 1-phosphate <=> alpha-D-Glucose 6-phosphate (R00959, EC 5.4.2.2). Catalysed by phosphoglucomutase: pgm1 (130528496), 130538909; phosphoglucomutase / phosphopentomutase: pgm2 (130526979).
- alpha-D-Glucose 6-phosphate <=> beta-D-Glucose 6-phosphate (R02739, EC 5.3.1.9). Catalysed by glucose-6-phosphate isomerase: gpib (130521680), gpia (130535654).
- beta-D-Glucose 6-phosphate <=> D-Glucono-1,5-lactone 6-phosphate. beta-D-Glucose 6-phosphate + NADP+ <=> D-Glucono-1,5-lactone 6-phosphate + NADPH + H+ (R02736, EC 1.1.1.363, 1.1.1.49). Catalysed by glucose-6-phosphate 1-dehydrogenase: 130530125, 130530666; hexose-6-phosphate dehydrogenase: h6pd (130524222).
- D-Glucono-1,5-lactone 6-phosphate <=> 6-Phospho-D-gluconate. D-Glucono-1,5-lactone 6-phosphate + H2O <=> 6-Phospho-D-gluconate (R02035, EC 3.1.1.31). Catalysed by hexose-6-phosphate dehydrogenase: h6pd.
- 6-Phospho-D-gluconate <=> D-Ribulose 5-phosphate. 6-Phospho-D-gluconate + NADP+ <=> D-Ribulose 5-phosphate + CO2 + NADPH + H+ (R01528, EC 1.1.1.44). Catalysed by 6-phosphogluconate dehydrogenase: pgd (130529503).
- 6-Phospho-D-gluconate <=> D-Ribulose 5-phosphate. 6-Phospho-D-gluconate + NAD+ <=> D-Ribulose 5-phosphate + CO2 + NADH + H+ (R10221, EC 1.1.1.343). Catalysed by 6-phosphogluconate dehydrogenase: pgd.
- beta-D-Glucose 6-phosphate <=> D-Glucono-1,5-lactone 6-phosphate. beta-D-Glucose 6-phosphate + NAD+ <=> D-Glucono-1,5-lactone 6-phosphate + NADH + H+ (R10907, EC 1.1.1.363). Catalysed by glucose-6-phosphate 1-dehydrogenase: 130530125, 130530666.
- alpha-D-Glucose 6-phosphate <=> beta-D-Fructose 6-phosphate (R02740, EC 5.3.1.9). Catalysed by glucose-6-phosphate isomerase: gpib, gpia.
- alpha-D-Glucose 6-phosphate <=> D-Fructose 6-phosphate (R13199, EC 5.3.1.9). Catalysed by glucose-6-phosphate isomerase: gpib, gpia.
- D-Glucose 1-phosphate <=> D-Glucose 6-phosphate (R08639, EC 5.4.2.2). Catalysed by phosphoglucomutase: pgm1, 130538909.
- D-Glucose 6-phosphate <=> D-Glucose. ATP + D-Glucose <=> ADP + D-Glucose 6-phosphate (R00299, EC 2.7.1.1, 2.7.1.2). Catalysed by hexokinase: 130515452, 130515462, hk2 (130525921), 130527405, 130537405; glucokinase: gck (130525356).
- D-Glucono-1,5-lactone <=> D-Gluconic acid. D-Glucono-1,5-lactone + H2O <=> D-Gluconic acid (R01519, EC 3.1.1.17). Catalysed by gluconolactonase: rgn (130522459).
- D-Gluconic acid <=> 6-Phospho-D-gluconate. ATP + D-Gluconic acid <=> ADP + 6-Phospho-D-gluconate (R01737, EC 2.7.1.12). Catalysed by gluconokinase: 130525707.
- D-Glucose 6-phosphate <=> D-Glucose. D-Glucose 6-phosphate + H2O <=> D-Glucose + Orthophosphate (R00303, EC 3.1.3.9). Catalysed by glucose-6-phosphatase: g6pc1a.2 (130534781), g6pc1a.1 (130534791), g6pc3 (130539691).
- D-Glucose 6-phosphate <=> D-Fructose 6-phosphate (R00771, EC 5.3.1.9). Catalysed by glucose-6-phosphate isomerase: gpib, gpia.
- D-Glucose 6-phosphate <=> 1D-myo-Inositol 3-phosphate (R07324, EC 5.5.1.4). Catalysed by myo-inositol-1-phosphate synthase: 130540404.
- 1D-myo-Inositol 3-phosphate <=> myo-Inositol. 1D-myo-Inositol 3-phosphate + H2O <=> myo-Inositol + Orthophosphate (R01187, EC 3.1.3.25). Catalysed by myo-inositol-1(or 4)-monophosphatase: 130514107, 130514108, impa1 (130539154), 130539157.
- Starch <=> D-Glucose 1-phosphate. Starch + Orthophosphate <=> Amylose + D-Glucose 1-phosphate (R02111, EC 2.4.1.1). Catalysed by glycogen phosphorylase: 130523351, pygb (130533772), pygma (130537358), pygl (130539868); glycogen debranching enzyme: agla (130539290).
- Starch <=> Maltose + Dextrin. Starch <=> Dextrin + Maltose (R02112, EC 3.2.1.1). Catalysed by alpha-amylase: 130539096, 130539097, 130539098, 130539260.
- Maltodextrin <=> Maltose. Maltodextrin + H2O <=> Maltose (R11262, EC 3.2.1.1). Catalysed by alpha-amylase: 130539096, 130539097, 130539098, 130539260.
- alpha,alpha-Trehalose <=> D-Glucose. alpha,alpha-Trehalose + H2O <=> 2 D-Glucose (R00010, EC 3.2.1.28). Catalysed by alpha,alpha-trehalase: treh (130534479).
- Succinate <=> Succinyl-CoA. GTP + Succinate + CoA <=> GDP + Orthophosphate + Succinyl-CoA (R00432, EC 6.2.1.4). Catalysed by succinyl-CoA synthetase alpha subunit: suclg1 (130527508); succinyl-CoA synthetase beta subunit: suclg2 (130524839), sucla2 (130536761).
- Succinate <=> Succinyl-CoA. ITP + Succinate + CoA <=> IDP + Orthophosphate + Succinyl-CoA (R00727, EC 6.2.1.4). Catalysed by succinyl-CoA synthetase alpha subunit: suclg1; succinyl-CoA synthetase beta subunit: suclg2, sucla2.
- Succinate <=> Fumarate. Quinone + Succinate <=> Hydroquinone + Fumarate (R02164, EC 1.3.5.1). Catalysed by succinate dehydrogenase (ubiquinone) flavoprotein subunit: sdha (130531994); succinate dehydrogenase (ubiquinone) iron-sulfur subunit: sdhb (130524487), 130529571; succinate dehydrogenase (ubiquinone) cytochrome b560 subunit: sdhc (130539018); succinate dehydrogenase (ubiquinone) membrane anchor subunit: 130535170, 130535171, sdhdb (130535174).
- L-Threonine <=> Glycine. L-Threonine <=> Glycine + Acetaldehyde (R00751, EC 4.1.2.48). Catalysed by threonine aldolase: tha1 (130533064).
- L-Threonine <=> 2-Oxobutanoate. L-Threonine <=> 2-Oxobutanoate + Ammonia (R00996, EC 4.3.1.19). Catalysed by threonine dehydratase: 130534231; L-serine/L-threonine ammonia-lyase: sdsl.
- Fe-coproporphyrin III <=> Coproporphyrin III. Fe-coproporphyrin III + 2 H+ <=> Coproporphyrin III + Fe2+ (R11329, EC 4.99.1.9). Catalysed by protoporphyrin/coproporphyrin ferrochelatase: fech.
- Aminofructose 6-phosphate <=> Iminoerythrose 4-phosphate. Aminofructose 6-phosphate + D-Ribose 5-phosphate <=> Iminoerythrose 4-phosphate + Sedoheptulose 7-phosphate (R06590, EC 2.2.1.1). Catalysed by transketolase: 130524629, tktb, 130530556.
- Cadaverine <=> 5-Aminopentanal. Cadaverine + H2O + Oxygen <=> 5-Aminopentanal + Ammonia + Hydrogen peroxide (R06740, EC 1.4.3.21). Catalysed by primary-amine oxidase: aoc2.
- AMP <=> ADP. ADP + H2O <=> AMP + Orthophosphate (R00122, EC 3.6.1.5). Catalysed by apyrase: 130520111, entpd3.
- AMP <=> ADP. ATP + AMP <=> 2 ADP (R00127, EC 2.7.4.3). Catalysed by adenylate kinase: 130515998, ak1 (130516986), ak2 (130518771), ak8 (130525894), ak4 (130529292), ak5 (130538766), ak7b (130540013); adenylate kinase: ak6 (130525809); adenylate/nucleoside-diphosphate kinase: 130515847, 130516184, 130516548.
- AMP <=> IMP. AMP + H2O <=> IMP + Ammonia (R00181, EC 3.5.4.6). Catalysed by AMP deaminase: ampd3a (130521205), 130524999, ampd1 (130530008), ampd2b (130530439), ampd3b (130535816).
- IMP <=> 1-(5'-Phosphoribosyl)-5-formamido-4-imidazolecarboxamide. IMP + H2O <=> 1-(5'-Phosphoribosyl)-5-formamido-4-imidazolecarboxamide (R01127, EC 3.5.4.10). Catalysed by phosphoribosylaminoimidazolecarboxamide formyltransferase / IMP cyclohydrolase: atic (130516727).
- IMP <=> Xanthosine 5'-phosphate. IMP + NAD+ + H2O <=> Xanthosine 5'-phosphate + NADH + H+ (R01130, EC 1.1.1.205). Catalysed by IMP dehydrogenase: impdh1b (130518947), impdh2 (130529590), impdh1a (130536110).
- Xanthosine 5'-phosphate <=> Xanthine. Xanthosine 5'-phosphate + Diphosphate <=> Xanthine + 5-Phospho-alpha-D-ribose 1-diphosphate (R02142, EC 2.4.2.8). Catalysed by hypoxanthine phosphoribosyltransferase: hprt1 (130531341), hprt1l (130536871).
- Xanthosine 5'-phosphate <=> Xanthosine. Xanthosine 5'-phosphate + H2O <=> Xanthosine + Orthophosphate (R02719, EC 3.1.3.5). Catalysed by 5'-nucleotidase: 130515802, nt5c2l1 (130516902), nt5c1aa (130518240), 130522143, nt5c2b (130527145), 130533806, 130535749, 130539742; 5'-nucleotidase: 130513272, 130516190.
- Xanthosine <=> Xanthine. Xanthosine + Orthophosphate <=> Xanthine + alpha-D-Ribose 1-phosphate (R02297, EC 2.4.2.1). Catalysed by purine-nucleoside phosphorylase: pnp5a (130523214), pnp4a (130524662), pnp5b (130539374).
- AMP <=> ADP. Nucleoside triphosphate + AMP <=> NDP + ADP (R00333, EC 2.7.4.10). Catalysed by nucleoside-triphosphate--adenylate kinase: ak3 (130517296).
- L-Asparagine <=> L-Aspartate. L-Asparagine + H2O <=> L-Aspartate + Ammonia (R00485, EC 3.5.1.1). Catalysed by L-asparaginase / beta-aspartyl-peptidase: si:dkey-103j14.5 (130533716), asrgl1 (130534321).
- Sulfate <=> Adenylyl sulfate. ATP + Sulfate <=> Diphosphate + Adenylyl sulfate (R00529, EC 2.7.7.4). Catalysed by 3'-phosphoadenosine 5'-phosphosulfate synthase: papss1 (130527743), 130533520.
- L-Asparagine <=> L-Aspartate. ATP + L-Aspartate + L-Glutamine + H2O <=> AMP + Diphosphate + L-Asparagine + L-Glutamate (R00578, EC 6.3.5.4). Catalysed by asparagine synthase (glutamine-hydrolysing): asns (130518428).
- N-Acetylornithine <=> L-Ornithine. N-Acetylornithine + H2O <=> Acetate + L-Ornithine (R00669, EC 3.5.1.14). Catalysed by aminoacylase: 130524157.
- (S)-Lactate <=> Pyruvate. (S)-Lactate + NAD+ <=> Pyruvate + NADH + H+ (R00703, EC 1.1.1.27). Catalysed by L-lactate dehydrogenase: ldhba (130519261), ldhbb (130536332), ldha (130536736).
- Ethanol <=> Acetaldehyde. Ethanol + NADP+ <=> Acetaldehyde + NADPH + H+ (R00746, EC 1.1.1.2). Catalysed by alcohol dehydrogenase (NADP+): akr1a1a (130526479), akr1a1b (130528434).
- Ethanol <=> Acetaldehyde. Ethanol + NAD+ <=> Acetaldehyde + NADH + H+ (R00754, EC 1.1.1.1). Catalysed by S-(hydroxymethyl)glutathione dehydrogenase / alcohol dehydrogenase: 130531205, 130531206, 130540097, 130540270, 130540271.
- 5-Phosphoribosylamine <=> 5-Phospho-alpha-D-ribose 1-diphosphate. 5-Phosphoribosylamine + Diphosphate + L-Glutamate <=> L-Glutamine + 5-Phospho-alpha-D-ribose 1-diphosphate + H2O (R01072, EC 2.4.2.14). Catalysed by amidophosphoribosyltransferase: ppat (130528964).
- L-Leucine <=> 4-Methyl-2-oxopentanoate. L-Leucine + 2-Oxoglutarate <=> 4-Methyl-2-oxopentanoate + L-Glutamate (R01090, EC 2.6.1.42). Catalysed by branched-chain amino acid aminotransferase: bcat2, bcat1.
- Butanoyl-CoA <=> Crotonoyl-CoA. Butanoyl-CoA + FAD <=> FADH2 + Crotonoyl-CoA (R01175, EC 1.3.3.6, 1.3.8.1, 1.3.8.7). Catalysed by acyl-CoA oxidase: acox3, acox1; butyryl-CoA dehydrogenase: acads (130517231); acyl-CoA dehydrogenase: acadm (130538594); short-chain 2-methylacyl-CoA dehydrogenase: acadsb (130528134).
- alpha-D-Glucose <=> beta-D-Glucose (R01602, EC 5.1.3.3). Catalysed by aldose 1-epimerase: galm (130519813).
- beta-D-Glucose <=> beta-D-Glucose 6-phosphate. ATP + beta-D-Glucose <=> ADP + beta-D-Glucose 6-phosphate (R01600, EC 2.7.1.1, 2.7.1.2). Catalysed by hexokinase: 130515452, 130515462, hk2, 130527405, 130537405; glucokinase: gck.
- beta-D-Glucose <=> beta-D-Glucose 6-phosphate. beta-D-Glucose + ADP <=> beta-D-Glucose 6-phosphate + AMP (R09086, EC 2.7.1.147). Catalysed by ADP-dependent glucokinase: adpgk2 (130521902), adpgk (130536042).
- alpha-D-Glucose <=> alpha-D-Glucose 6-phosphate. ATP + alpha-D-Glucose <=> ADP + alpha-D-Glucose 6-phosphate (R01786, EC 2.7.1.1, 2.7.1.2). Catalysed by hexokinase: 130515452, 130515462, hk2, 130527405, 130537405; glucokinase: gck.
- (S)-3-Hydroxybutanoyl-CoA <=> Acetoacetyl-CoA. (S)-3-Hydroxybutanoyl-CoA + NAD+ <=> Acetoacetyl-CoA + NADH + H+ (R01975, EC 1.1.1.35). Catalysed by 3-hydroxyacyl-CoA dehydrogenase: hadh (130527754); enoyl-CoA hydratase / 3-hydroxyacyl-CoA dehydrogenase / 3,2-trans-enoyl-CoA isomerase: ehhadh (130522172).
- 2-Hexaprenyl-3-methyl-5-hydroxy-6-methoxy-1,4-benzoquinone <=> Ubiquinone-6. 2-Hexaprenyl-3-methyl-5-hydroxy-6-methoxy-1,4-benzoquinone + S-Adenosyl-L-methionine <=> Ubiquinone-6 + S-Adenosyl-L-homocysteine (R02175, EC 2.1.1.64). Catalysed by polyprenyldihydroxybenzoate methyltransferase / 3-demethylubiquinol 3-O-methyltransferase: coq3.
- Bilirubin <=> Bilirubin beta-diglucuronide. 2 UDP-glucuronate + Bilirubin <=> 2 UDP + Bilirubin beta-diglucuronide (R02389, EC 2.4.1.17). Catalysed by glucuronosyltransferase: 130517841, 130521716, 130521717, 130521718, 130521721, 130521728, ugt5g1 (130522527), 130525948, 130525949, 130526278, 130526279, 130526281, 130526282, 130526754, 130534956, 130535858, ugt5d1 (130537945), 130538722, 130538850, 130538851.
- Bilirubin beta-diglucuronide <=> D-Urobilinogen. Bilirubin beta-diglucuronide + 2 H2O + 3 Reduced acceptor <=> D-Urobilinogen + 2 D-Glucuronate + 3 Acceptor (R04979, EC 3.2.1.31). Catalysed by beta-glucuronidase: gusb (130537998).
- Bilirubin <=> Biliverdin. Bilirubin + NAD+ <=> Biliverdin + NADH + H+ (R02391, EC 1.3.1.24). Catalysed by biliverdin reductase: blvra (130539302); biliverdin reductase / flavin reductase: blvrb (130534656).
- Bilirubin <=> Biliverdin. Bilirubin + NADP+ <=> Biliverdin + NADPH + H+ (R02393, EC 1.3.1.24). Catalysed by biliverdin reductase: blvra; biliverdin reductase / flavin reductase: blvrb.
- Prunasin <=> Mandelonitrile. Prunasin + H2O <=> Mandelonitrile + D-Glucose (R02558, EC 3.2.1.21). Catalysed by beta-glucosidase: gba3.
- Long-chain acyl-CoA <=> Long-chain fatty acid. Long-chain acyl-CoA + H2O <=> Long-chain fatty acid + CoA (R09450, EC 3.1.2.2). Catalysed by acyl-coenzyme A thioesterase 1/2/4: 130516428, 130535977; acyl-coenzyme A thioesterase THEM4: them4 (130532576); acyl-coenzyme A thioesterase 7: acot7 (130529701).
- Long-chain acyl-CoA <=> Long-chain alcohol. Long-chain acyl-CoA + 2 NADPH + 2 H+ <=> Long-chain alcohol + 2 NADP+ + CoA (R10104, EC 1.2.1.84). Catalysed by alcohol-forming fatty acyl-CoA reductase: si:dkey-97m3.1 (130519122), far1 (130536956).
- Prunasin <=> Amygdalin. Prunasin + D-Glucose <=> Amygdalin + H2O (R02985, EC 3.2.1.21). Catalysed by beta-glucosidase: gba3.
- (S)-3-Hydroxybutanoyl-CoA <=> Crotonoyl-CoA. (S)-3-Hydroxybutanoyl-CoA <=> Crotonoyl-CoA + H2O (R03026, EC 4.2.1.17). Catalysed by enoyl-CoA hydratase: echs1 (130533613); enoyl-CoA hydratase / 3-hydroxyacyl-CoA dehydrogenase / 3,2-trans-enoyl-CoA isomerase: ehhadh; enoyl-CoA hydratase / long-chain 3-hydroxyacyl-CoA dehydrogenase: hadhab (130539870).
- (S)-2-Methylbutanoyl-CoA <=> 2-Methylbut-2-enoyl-CoA. (S)-2-Methylbutanoyl-CoA + Acceptor <=> 2-Methylbut-2-enoyl-CoA + Reduced acceptor (R03172, EC 1.3.8.1, 1.3.8.5, 1.3.8.7). Catalysed by butyryl-CoA dehydrogenase: acads; acyl-CoA dehydrogenase: acadm; short-chain 2-methylacyl-CoA dehydrogenase: acadsb.
- Links (S)-2-Methylbutanoyl-CoA and CoA. (S)-2-Methylbutanoyl-CoA + Enzyme N6-(dihydrolipoyl)lysine <=> CoA + [Dihydrolipoyllysine-residue (2-methylpropanoyl)transferase] S-(2-methylbutanoyl)dihydrolipoyllysine (R03174, EC 2.3.1.168). Catalysed by 2-oxoisovalerate dehydrogenase E2 component (dihydrolipoyl transacylase): dbt (130528715).
- Lathosterol <=> 5alpha-Cholest-8-en-3beta-ol (R03353, EC 5.3.3.5). Catalysed by cholestenol Delta-isomerase: ebp.
- Calcidiol <=> Vitamin D3. Calcidiol + [Oxidized NADPH---hemoprotein reductase] + H2O <=> Vitamin D3 + [Reduced NADPH---hemoprotein reductase] + Oxygen (R03611, EC 1.14.14.24). Catalysed by vitamin D 25-hydroxylase: cyp2r1 (130521380).
- 5-Phosphoribosylamine <=> 5'-Phosphoribosylglycinamide. ATP + 5-Phosphoribosylamine + Glycine <=> ADP + Orthophosphate + 5'-Phosphoribosylglycinamide (R04144, EC 6.3.4.13). Catalysed by phosphoribosylamine--glycine ligase / phosphoribosylglycinamide formyltransferase / phosphoribosylformylglycinamidine cyclo-ligase: gart (130522795).
- 5'-Phosphoribosylglycinamide <=> 5'-Phosphoribosyl-N-formylglycinamide. 10-Formyltetrahydrofolate + 5'-Phosphoribosylglycinamide <=> Tetrahydrofolate + 5'-Phosphoribosyl-N-formylglycinamide (R04325, EC 2.1.2.2). Catalysed by phosphoribosylamine--glycine ligase / phosphoribosylglycinamide formyltransferase / phosphoribosylformylglycinamidine cyclo-ligase: gart.
- 5'-Phosphoribosyl-N-formylglycinamide <=> 2-(Formamido)-N1-(5'-phosphoribosyl)acetamidine. ATP + 5'-Phosphoribosyl-N-formylglycinamide + L-Glutamine + H2O <=> ADP + Orthophosphate + 2-(Formamido)-N1-(5'-phosphoribosyl)acetamidine + L-Glutamate (R04463, EC 6.3.5.3). Catalysed by phosphoribosylformylglycinamidine synthase: pfas (130529109).
- 2-(Formamido)-N1-(5'-phosphoribosyl)acetamidine <=> Aminoimidazole ribotide. ATP + 2-(Formamido)-N1-(5'-phosphoribosyl)acetamidine <=> ADP + Orthophosphate + Aminoimidazole ribotide (R04208, EC 6.3.3.1). Catalysed by phosphoribosylamine--glycine ligase / phosphoribosylglycinamide formyltransferase / phosphoribosylformylglycinamidine cyclo-ligase: gart.
- 1-(5-Phospho-D-ribosyl)-5-amino-4-imidazolecarboxylate <=> Aminoimidazole ribotide. 1-(5-Phospho-D-ribosyl)-5-amino-4-imidazolecarboxylate <=> Aminoimidazole ribotide + CO2 (R04209, EC 4.1.1.21). Catalysed by phosphoribosylaminoimidazole carboxylase / phosphoribosylaminoimidazole-succinocarboxamide synthase: 130528961, paics (130528965).
- 1-(5-Phospho-D-ribosyl)-5-amino-4-imidazolecarboxylate <=> 1-(5'-Phosphoribosyl)-5-amino-4-(N-succinocarboxamide)-imidazole. ATP + 1-(5-Phospho-D-ribosyl)-5-amino-4-imidazolecarboxylate + L-Aspartate <=> ADP + Orthophosphate + 1-(5'-Phosphoribosyl)-5-amino-4-(N-succinocarboxamide)-imidazole (R04591, EC 6.3.2.6). Catalysed by phosphoribosylaminoimidazole carboxylase / phosphoribosylaminoimidazole-succinocarboxamide synthase: 130528961, paics.
- 1-(5'-Phosphoribosyl)-5-amino-4-(N-succinocarboxamide)-imidazole <=> 1-(5'-Phosphoribosyl)-5-amino-4-imidazolecarboxamide. 1-(5'-Phosphoribosyl)-5-amino-4-(N-succinocarboxamide)-imidazole <=> Fumarate + 1-(5'-Phosphoribosyl)-5-amino-4-imidazolecarboxamide (R04559, EC 4.3.2.2). Catalysed by adenylosuccinate lyase: adsl (130514371).
- 1-(5'-Phosphoribosyl)-5-amino-4-imidazolecarboxamide <=> 1-(5'-Phosphoribosyl)-5-formamido-4-imidazolecarboxamide. 10-Formyltetrahydrofolate + 1-(5'-Phosphoribosyl)-5-amino-4-imidazolecarboxamide <=> Tetrahydrofolate + 1-(5'-Phosphoribosyl)-5-formamido-4-imidazolecarboxamide (R04560, EC 2.1.2.3). Catalysed by phosphoribosylaminoimidazolecarboxamide formyltransferase / IMP cyclohydrolase: atic.
- (2S,3S)-3-Hydroxy-2-methylbutanoyl-CoA <=> 2-Methylacetoacetyl-CoA. (2S,3S)-3-Hydroxy-2-methylbutanoyl-CoA + NAD+ <=> 2-Methylacetoacetyl-CoA + NADH + H+ (R04203, EC 1.1.1.178, 1.1.1.35). Catalysed by 3-hydroxyacyl-CoA dehydrogenase: hadh; enoyl-CoA hydratase / 3-hydroxyacyl-CoA dehydrogenase / 3,2-trans-enoyl-CoA isomerase: ehhadh; 3-hydroxyacyl-CoA dehydrogenase / 3-hydroxy-2-methylbutyryl-CoA dehydrogenase: hsd17b10 (130529577).
- (2S,3S)-3-Hydroxy-2-methylbutanoyl-CoA <=> 2-Methylbut-2-enoyl-CoA. (2S,3S)-3-Hydroxy-2-methylbutanoyl-CoA <=> 2-Methylbut-2-enoyl-CoA + H2O (R04204, EC 4.2.1.17). Catalysed by enoyl-CoA hydratase: echs1; enoyl-CoA hydratase / 3-hydroxyacyl-CoA dehydrogenase / 3,2-trans-enoyl-CoA isomerase: ehhadh; enoyl-CoA hydratase / long-chain 3-hydroxyacyl-CoA dehydrogenase: hadhab.
- Lathosterol <=> 7-Dehydrocholesterol. Lathosterol + 2 Ferrocytochrome b5 + Oxygen + 2 H+ <=> 7-Dehydrocholesterol + 2 Ferricytochrome b5 + 2 H2O (R07215, EC 1.14.19.20). Catalysed by Delta7-sterol 5-desaturase: sc5d.
- 1,7-Dimethylxanthine <=> 1,7-Dimethyluric acid. 1,7-Dimethylxanthine + Oxygen + H2O <=> 1,7-Dimethyluric acid + Hydrogen peroxide (R07977, EC 1.17.3.2). Catalysed by xanthine dehydrogenase/oxidase: xdh (130523018).
- alpha-D-Glucose <=> alpha-D-Glucose 6-phosphate. alpha-D-Glucose + ADP <=> alpha-D-Glucose 6-phosphate + AMP (R09085, EC 2.7.1.147). Catalysed by ADP-dependent glucokinase: adpgk2, adpgk.
- Very-long-chain (3R)-3-hydroxyacyl-CoA <=> Very-long-chain 3-oxoacyl-CoA. Very-long-chain (3R)-3-hydroxyacyl-CoA + NADP+ <=> Very-long-chain 3-oxoacyl-CoA + NADPH + H+ (R10826, EC 1.1.1.330). Catalysed by 17beta-estradiol 17-dehydrogenase / very-long-chain 3-oxoacyl-CoA reductase: hsd17b12b (130519494), hsd17b12a (130535911), hsd20b2 (130537896).
- Very-long-chain (3R)-3-hydroxyacyl-CoA <=> Very-long-chain trans-2,3-dehydroacyl-CoA. Very-long-chain (3R)-3-hydroxyacyl-CoA <=> Very-long-chain trans-2,3-dehydroacyl-CoA + H2O (R10827, EC 4.2.1.134). Catalysed by very-long-chain (3R)-3-hydroxyacyl-CoA dehydratase: hacd1 (130513957), 130514907, hacd4 (130522591), hacd2 (130524825), hacd3 (130535838).
- Very-long-chain trans-2,3-dehydroacyl-CoA <=> Very-long-chain acyl-CoA. Very-long-chain acyl-CoA + NADP+ <=> Very-long-chain trans-2,3-dehydroacyl-CoA + NADPH + H+ (R10828, EC 1.3.1.93). Catalysed by very-long-chain enoyl-CoA reductase: 130513478, tecrb (130527615).
- UDP-glucose <=> D-Glucose 1-phosphate. UDP-glucose + H2O <=> UMP + D-Glucose 1-phosphate (R00287, EC 3.6.1.9). Catalysed by ectonucleotide pyrophosphatase/phosphodiesterase family member 1/3: enpp1 (130515819), 130517953.
- UDP-glucose <=> D-Glucose 1-phosphate. UTP + D-Glucose 1-phosphate <=> Diphosphate + UDP-glucose (R00289, EC 2.7.7.9). Catalysed by UTP--glucose-1-phosphate uridylyltransferase: ugp2a (130527456), ugp2b (130533757).
- UDP-glucose <=> Amylose. UDP-glucose + Amylose <=> UDP + Amylose (R00292, EC 2.4.1.11). Catalysed by glycogen synthase: gys1 (130514421), gys2 (130519450); glycogenin: 130514086, gyg2 (130523141), 130540423.
- D-Fructose <=> D-Fructose 6-phosphate. ATP + D-Fructose <=> ADP + D-Fructose 6-phosphate (R00760, EC 2.7.1.1). Catalysed by hexokinase: 130515452, 130515462, hk2, 130527405, 130537405.
- Sucrose <=> D-Fructose. Sucrose + H2O <=> D-Fructose + D-Glucose (R00801, EC 3.2.1.20). Catalysed by maltase-glucoamylase: si (130535462); lysosomal alpha-glucosidase: gaa (130514885), gaa2 (130526807); neutral alpha-glucosidase C: ganc (130513310).
- (S)-3-Methyl-2-oxopentanoic acid + Enzyme N6-(lipoyl)lysine <=> [Dihydrolipoyllysine-residue (2-methylpropanoyl)transferase] S-(2-methylbutanoyl)dihydrolipoyllysine + CO2 (R04225, EC 1.2.4.4). Catalysed by 2-oxoisovalerate dehydrogenase E1 component subunit alpha: bckdha (130535541); 2-oxoisovalerate dehydrogenase E1 component subunit beta: bckdhb (130532506).
- Episterol + 2 Ferrocytochrome b5 + Oxygen + 2 H+ <=> 5,7,24(28)-Ergostatrienol + 2 Ferricytochrome b5 + 2 H2O (R07505). Catalysed by Delta7-sterol 5-desaturase: sc5d.
- Enzyme N6-(dihydrolipoyl)lysine + NAD+ <=> Enzyme N6-(lipoyl)lysine + NADH + H+ (R07618, EC 1.8.1.4). Catalysed by dihydrolipoyl dehydrogenase: dldh.

Other genes on the map:
- pdhx (130535727): dihydrolipoamide dehydrogenase-binding protein of pyruvate dehydrogenase complex [K13997]
- bpnt2 (130539469): inositol monophosphatase 3 [K15759; EC 3.1.3.7]

Modules complete in this genome:
- C10-C20 isoprenoid biosynthesis, non-plant eukaryotes (M00367)
- C5 isoprenoid biosynthesis, mevalonate pathway (M00095)
